Vitamin B12 and protoheme metabolism in an organism or community that the file does not name
Subsystem of SRR9222422.asm1 (Gibbons-Lab/2021_microbiome_course_data), a genome-scale metabolic model of an organism or community that the file does not name. It holds 3 reactions and 3 genes.
The model file names no subsystems; reactions are grouped by the subsystem or pathway that their identifiers have in BiGG, VMH, KEGG or MetaCyc, so a group may be only a fragment of its pathway.

1. GDOCBIK
   Adenosyl cobinamide + GTP <=> Adenosyl cobinamide phosphate + GDP + H+  (cytosol)
   Genes: k79_45_55

2. SAMU3
   S-Adenosyl-L-methionine + 7 H+ + Uroporphyrinogen III => S-Adenosyl-L-homocysteine + Precorrin-1  (cytosol)
   Genes: k79_72_5 or k79_72_7

3. ALMPC
   S-Adenosyl-L-methionine + Precorrin-1 => S-Adenosyl-L-homocysteine + Dihydrosirohydrochlorin + 8 H+  (cytosol)
   Genes: k79_72_5